SRR9275370.asm1 (Gibbons-Lab/2021_microbiome_course_data): Murein Recycling
Organism: an organism or community that the file does not name
22 reactions and 10 genes.
The model file names no subsystems; reactions are grouped by the subsystem or pathway that their identifiers have in BiGG, VMH, KEGG or MetaCyc, so a group may be only a fragment of its pathway.

1. D-alanine-D-alanine dipeptidase (ALAALAD), EC 3.4.13.22
   D-Alanyl-D-alanine + H2O -> 2 D-Alanine  (cytosol)
   Genes: k141_42_3
   Rhea 20661, 20662; KEGG R07651; MetaNetX MNXR95675

2. L-alanyl-gamma-L-glutamate peptidase (LALGP), EC 3.4.13.18
   L-alanine-L-glutamate + H2O -> L-Alanine + L-Glutamate  (cytosol)
   Rhea 29335, 29336; MetaNetX MNXR101011

3. Murein D,D-endopeptidase (murein3px4p) (periplasm) (MDDEP2pp)
   H2O + Two disacharide linked murein units, tripeptide crosslinked tetrapeptide (A2pm->D-ala) (middle of chain) -> Two linked disacharide tetrapeptide and tripeptide murein units (uncrosslinked, middle of chain)  (periplasm)
   MetaNetX MNXR101435

4. Murein lytic transglycosylase (murein4p3p) (periplasm) (MLTGY2pp)
   Two linked disacharide tetrapeptide and tripeptide murein units (uncrosslinked, middle of chain) -> N-Acetyl-D-glucosamine(anhydrous)N-Acetylmuramyl-tripeptide + N-Acetyl-D-glucosamine(anhydrous)N-Acetylmuramyl-tetrapeptide  (periplasm)
   MetaNetX MNXR143246

5. N-Acetyl-D-glucosamine(anhydrous)N-Acetylmuramyl-tripeptide amidase (periplasm) (AGM3PApp)
   N-Acetyl-D-glucosamine(anhydrous)N-Acetylmuramyl-tripeptide + H2O -> L-alanine-D-glutamate-meso-2,6-diaminoheptanedioate + N-Acetyl-D-glucosamine(anhydrous)N-Acetylmuramic acid  (periplasm)
   MetaNetX MNXR95543

6. Tripeptide (LalaDgluMdap) transport via ABC system (periplasm) (3PEPTabcpp)
   L-alanine-D-glutamate-meso-2,6-diaminoheptanedioate [periplasm] + ATP [cytosol] + H2O [cytosol] -> L-alanine-D-glutamate-meso-2,6-diaminoheptanedioate [cytosol] + ADP [cytosol] + H+ [cytosol] + Phosphate [cytosol]
   Genes: k141_4_62 or (k141_14_2 and k141_14_5 and k141_14_6) or (k141_14_2 and k141_14_5 and k141_19_5) or (k141_14_2 and k141_14_5 and k141_4_62) or (k141_14_5 and k141_19_5 and k141_4_22) or (k141_14_2 and k141_14_5 and k141_19_5 and k141_4_62) or (k141_19_5 and k141_4_22 and k141_4_24 and k141_4_62)
   MetaNetX MNXR94970

7. UDP-N-acetylmuramate:L-alanyl-gamma-D-glutamyl-meso-diaminopimelate ligase (UM3PL)
   L-alanine-D-glutamate-meso-2,6-diaminoheptanedioate + ATP + UDP-N-acetylmuramate -> ADP + H+ + Phosphate + UDP-N-acetylmuramoyl-L-alanyl-D-gamma-glutamyl-meso-2,6-diaminopimelate  (cytosol)
   Genes: k141_0_5
   MetaNetX MNXR143440

8. GlcNAc-anhMurNAc transport in via proton symport (periplasm) (AGMt2pp)
   N-Acetyl-D-glucosamine(anhydrous)N-Acetylmuramic acid [periplasm] + H+ [periplasm] -> N-Acetyl-D-glucosamine(anhydrous)N-Acetylmuramic acid [cytosol] + H+ [cytosol]
   MetaNetX MNXR95555

9. N-Acetyl-D-glucosamine(anhydrous)N-Acetylmuramyl beta -1,4-N-acetylglucosaminidase (AGMH)
   N-Acetyl-D-glucosamine(anhydrous)N-Acetylmuramic acid + H2O -> N-Acetyl-D-glucosamine + 1,6-anhydrous-N-Acetylmuramate  (cytosol)
   Genes: k141_4_82
   MetaNetX MNXR95550

10. N-acetylglucosamine kinase (ACGAMK), EC 2.7.1.59
   N-Acetyl-D-glucosamine + ATP -> N-Acetyl-D-glucosamine 6-phosphate + ADP + H+  (cytosol)
   Rhea 17417, 17418; KEGG R01201; MetaNetX MNXR95249

11. 1,6-anhydrous-N-Acetylmuramate kinase (ANHMK)
   1,6-anhydrous-N-Acetylmuramate + ATP + H2O -> N-acetylmuramate 6-phosphate + ADP + H+  (cytosol)
   MetaNetX MNXR95840

12. GlcNAc-anhMurNAc tripeptide transport in via proton symport (periplasm) (AGM3Pt2pp)
   N-Acetyl-D-glucosamine(anhydrous)N-Acetylmuramyl-tripeptide [periplasm] + H+ [periplasm] -> N-Acetyl-D-glucosamine(anhydrous)N-Acetylmuramyl-tripeptide [cytosol] + H+ [cytosol]
   MetaNetX MNXR95545

13. N-Acetyl-D-glucosamine(anhydrous)N-Acetylmuramyl-tripeptide beta -1,4-N-acetylglucosaminidase (AGM3PH)
   N-Acetyl-D-glucosamine(anhydrous)N-Acetylmuramyl-tripeptide + H2O -> N-Acetyl-D-glucosamine + 1,6-anhydrous-N-Acetylmuramyl-tripeptide  (cytosol)
   Genes: k141_4_82
   MetaNetX MNXR95544

14. Anhydrous-N-Acetylmuramyl-tripeptide amidase (AM3PA)
   1,6-anhydrous-N-Acetylmuramyl-tripeptide + H2O -> L-alanine-D-glutamate-meso-2,6-diaminoheptanedioate + 1,6-anhydrous-N-Acetylmuramate  (cytosol)
   MetaNetX MNXR95792

15. N-Acetyl-D-glucosamine(anhydrous)N-Acetylmuramyl-tetrapeptide amidase (periplasm) (AGM4PApp)
   N-Acetyl-D-glucosamine(anhydrous)N-Acetylmuramyl-tetrapeptide + H2O -> L-alanine-D-glutamate-meso-2,6-diaminoheptanedioate-D-alanine + N-Acetyl-D-glucosamine(anhydrous)N-Acetylmuramic acid  (periplasm)
   MetaNetX MNXR95546

16. Tetrapeptide (LalaDgluMdapDala) transport via ABC system (periplasm) (4PEPTabcpp)
   L-alanine-D-glutamate-meso-2,6-diaminoheptanedioate-D-alanine [periplasm] + ATP [cytosol] + H2O [cytosol] -> L-alanine-D-glutamate-meso-2,6-diaminoheptanedioate-D-alanine [cytosol] + ADP [cytosol] + H+ [cytosol] + Phosphate [cytosol]
   Genes: k141_4_62 or (k141_14_5 and k141_4_22) or (k141_14_2 and k141_14_5 and k141_14_6) or (k141_14_2 and k141_14_5 and k141_14_6 and k141_4_62) or (k141_14_6 and k141_4_22 and k141_4_24 and k141_4_62)
   MetaNetX MNXR95050

17. UDP-N-acetylmuramate:L-alanyl-gamma-D-glutamyl-meso-diaminopimelate-D-alanine ligase (UM4PL)
   L-alanine-D-glutamate-meso-2,6-diaminoheptanedioate-D-alanine + ATP + UDP-N-acetylmuramate -> ADP + H+ + Phosphate + UDP-N-acetylmuramoyl-L-alanyl-D-gamma-glutamyl-meso-2,6-diaminopimelate-D-alanine  (cytosol)
   Genes: k141_0_5
   MetaNetX MNXR143441

18. UDP-N-acetylmuramoyl-L-alanyl-D-gamma-glutamyl-meso-2,6-diaminopimelate-D-alanine L,D-carboxypeptidase (UM4PCP)
   H2O + UDP-N-acetylmuramoyl-L-alanyl-D-gamma-glutamyl-meso-2,6-diaminopimelate-D-alanine -> D-Alanine + UDP-N-acetylmuramoyl-L-alanyl-D-gamma-glutamyl-meso-2,6-diaminopimelate  (cytosol)
   MetaNetX MNXR105116

19. GlcNAc-anhMurNAc tetrapeptide transport in via proton symport (periplasm) (AGM4Pt2pp)
   N-Acetyl-D-glucosamine(anhydrous)N-Acetylmuramyl-tetrapeptide [periplasm] + H+ [periplasm] -> N-Acetyl-D-glucosamine(anhydrous)N-Acetylmuramyl-tetrapeptide [cytosol] + H+ [cytosol]
   MetaNetX MNXR95549

20. N-Acetyl-D-glucosamine(anhydrous)N-Acetylmuramyl-tetrapeptide beta -1,4-N-acetylglucosaminidase (AGM4PH)
   N-Acetyl-D-glucosamine(anhydrous)N-Acetylmuramyl-tetrapeptide + H2O -> N-Acetyl-D-glucosamine + 1,6-anhydrous-N-Acetylmuramyl-tetrapeptide  (cytosol)
   Genes: k141_4_82
   MetaNetX MNXR95548

21. Anhydrous-N-Acetylmuramyl-tetrapeptide amidase (AM4PA)
   1,6-anhydrous-N-Acetylmuramyl-tetrapeptide + H2O -> L-alanine-D-glutamate-meso-2,6-diaminoheptanedioate-D-alanine + 1,6-anhydrous-N-Acetylmuramate  (cytosol)
   MetaNetX MNXR95793

22. Murein L,D-endopeptidase (murein5px3p) (periplasm) (MLDEP2pp)
   H2O + Two disacharide linked murein units, pentapeptide corsslinked tripeptide (A2pm->A2pm) (middle of chain) -> Two linked disacharide pentapeptide and tripeptide murein units (uncrosslinked, middle of chain)  (periplasm)
   MetaNetX MNXR143243